Amino sugar and nucleotide sugar metabolism in Limosilactobacillus mucosae
Subsystem of Lactobacillus mucosae CRL573 (Tjmoutinho/Lactobacillus), a genome-scale metabolic model of Limosilactobacillus mucosae. It holds 11 reactions and 14 genes.
The model file names no subsystems; reactions are grouped by the subsystem or pathway that their identifiers have in BiGG, VMH, KEGG or MetaCyc, so a group may be only a fragment of its pathway.

1. CDP-3,6-dideoxy-D-glucose 2-epimerase, EC 5.1.3.10
   CDPparatose <-> CDPtyvelose  (cytosol)
   Genes: 97478_._10_._peg_._429 or 97478_._10_._peg_._430

2. N-Acetyl-D-glucosamine 1-phosphate 1,6-phosphomutase, EC 5.4.2.3
   N-Acetyl-D-glucosamine 6-phosphate <-> N-Acetyl-D-glucosamine1-phosphate  (cytosol)
   Genes: 97478_._10_._peg_._1701 or 97478_._10_._peg_._1702

3. UTP:N-acetyl-alpha-D-glucosamine-1-phosphate uridylyltransferase, EC 2.7.7.23
   UTP + N-Acetyl-D-glucosamine1-phosphate <-> PPi + UDP-N-acetylglucosamine  (cytosol)
   Genes: (97478_._10_._peg_._146 and 97478_._10_._peg_._146) or (97478_._10_._peg_._391 or 97478_._10_._peg_._392)

4. UDP-N-acetyl-D-glucosamine 2-epimerase, EC 3.2.1.183, 5.1.3.14
   H2O + UDP-N-acetylglucosamine -> UDP + N-Acetyl-D-mannosamine  (cytosol)
   Genes: 97478_._10_._peg_._429 or 97478_._10_._peg_._430

5. UDP-N-acetyl-D-glucosamine 4-epimerase, EC 5.1.3.2, 5.1.3.7
   UDP-N-acetylglucosamine <-> UDP-N-acetyl-D-galactosamine  (cytosol)
   Genes: 97478_._10_._peg_._2627

6. UDP-N-acetyl-D-glucosamine 2-epimerase, EC 5.1.3.14
   UDP-N-acetylglucosamine <-> UDP-N-acetyl-D-mannosamine  (cytosol)
   Genes: 97478_._10_._peg_._429 or 97478_._10_._peg_._430

7. Phosphoenolpyruvate:UDP-N-acetyl-D-glucosamine 1-carboxyvinyl-transferase, EC 2.5.1.7
   UDP-N-acetylglucosamine + Phosphoenolpyruvate <-> Phosphate + UDP-N-acetylglucosamine enolpyruvate  (cytosol)
   Genes: 97478_._10_._peg_._1125 or 97478_._10_._peg_._2414

8. UDP-N-acetylmuramate:NADP+ oxidoreductase, EC 1.1.1.158, 1.3.1.98
   NADP + UDP-MurNAc <-> NADPH + H+ + UDP-N-acetylglucosamine enolpyruvate  (cytosol)
   Genes: 97478_._10_._peg_._2520

9. Acetyl-CoA:D-glucosamine-1-phosphate N-acetyltransferase, EC 2.3.1.157
   Acetyl-CoA + D-Glucosamine1-phosphate -> CoA + H+ + N-Acetyl-D-glucosamine1-phosphate  (cytosol)
   Genes: 97478_._10_._peg_._146 and 97478_._10_._peg_._146

10. ATP:D-galacturonate 1-phosphotransferase, EC 2.7.1.44
   ATP + D-Galacturonate <-> ADP + H+ + D-Galacturonate 1-phosphate  (cytosol)
   Genes: 97478_._10_._peg_._1652

11. D-Glucosamine 1-phosphate 1,6-phosphomutase, EC 5.4.2.10
   D-Glucosamine1-phosphate <-> D-Glucosamine phosphate  (cytosol)
   Genes: 97478_._10_._peg_._2515 or 97478_._10_._peg_._2516